Plastoquinone biosynthesis in an organism or community that the file does not name
Subsystem of Model Exported from COBRA Toolbox (emilpaulitz/PCM), a genome-scale metabolic model of an organism or community that the file does not name. It holds 10 reactions and 6 genes.

reaction | equation | compartment | EC | gene rule | PMID
L-tyrosine:2-oxoglutarate aminotransferase | alpha-Ketoglutarate, 2-Oxoglutarate + H+, proton + L-Tyrosine => Glutamate + 3-(4-Hydroxyphenyl)pyruvate | chloroplast | - | ATTsu_0_1G64480 | -
L-tyrosine:2-oxoglutarate aminotransferase (reversible) | Glutamate + 3-(4-Hydroxyphenyl)pyruvate => alpha-Ketoglutarate, 2-Oxoglutarate + H+, proton + L-Tyrosine | chloroplast | - | ATTsu_0_1G64480 | -
L-tyrosine:2-oxoglutarate aminotransferase | alpha-Ketoglutarate, 2-Oxoglutarate + H+, proton + L-Tyrosine => Glutamate + 3-(4-Hydroxyphenyl)pyruvate | chloroplast | - | ATTsu_0_2G22060 | -
L-tyrosine:2-oxoglutarate aminotransferase (reversible) | Glutamate + 3-(4-Hydroxyphenyl)pyruvate => alpha-Ketoglutarate, 2-Oxoglutarate + H+, proton + L-Tyrosine | chloroplast | - | ATTsu_0_2G22060 | -
L-tyrosine:2-oxoglutarate aminotransferase | alpha-Ketoglutarate, 2-Oxoglutarate + H+, proton + L-Tyrosine => Glutamate + 3-(4-Hydroxyphenyl)pyruvate | chloroplast | - | ATTsu_0_4G39200 | -
L-tyrosine:2-oxoglutarate aminotransferase (reversible) | Glutamate + 3-(4-Hydroxyphenyl)pyruvate => alpha-Ketoglutarate, 2-Oxoglutarate + H+, proton + L-Tyrosine | chloroplast | - | ATTsu_0_4G39200 | -
all-trans-nonaprenyl-diphosphate:homogentisate nonaprenyltransferase (decarboxylating); 2.5.1.117 (reversible) | Diphosphate, Pyrophosphate + 3 H+, proton + 2-Methyl-6-solanyl-1,4-benzoquinol + CO2, carbon dioxide => Homogentisate + all-trans-Nonaprenyl diphosphate | chloroplast | - | ATTsu_0_3G20840 | -
all-trans-nonaprenyl-diphosphate:homogentisate nonaprenyltransferase (decarboxylating); 2.5.1.117 | Homogentisate + all-trans-Nonaprenyl diphosphate => Diphosphate, Pyrophosphate + 3 H+, proton + 2-Methyl-6-solanyl-1,4-benzoquinol + CO2, carbon dioxide | chloroplast | - | ATTsu_0_3G20840 | -
S-adenosyl-L-methionine:2-methyl-6-solanyl-1,4-benzoquinol C3-methyltransferase | 2-Methyl-6-solanyl-1,4-benzoquinol + S-Adenosylmethionine => H+, proton + Plastoquinol-9 + Adenosylhomocysteine | chloroplast | - | ATTsu_0_3G58500 | -
4-hydroxyphenylpyruvate:oxygen oxidoreductase (hydroxylating,decarboxylating); 1.13.11.27 | O2, oxygen + 3-(4-Hydroxyphenyl)pyruvate => Homogentisate + CO2, carbon dioxide | chloroplast | - | At1g06570 | -

Genes: ATTsu_0_1G64480, ATTsu_0_2G22060, ATTsu_0_4G39200, At1g06570, ATTsu_0_3G20840, ATTsu_0_3G58500